1122619.3 (emmamglass/ProbioticsAndWomensHealth): Glyoxylate and dicarboxylate metabolism
Organism: Oligella ureolytica DSM 18253
11 reactions and 31 genes.
The model file names no subsystems; reactions are grouped by the subsystem or pathway that their identifiers have in BiGG, VMH, KEGG or MetaCyc, so a group may be only a fragment of its pathway.
The model names genes by KEGG entries, such as ssal:SPISAL_01740. These are probably homologs, not this organism's own genes.

- 2-Phosphoglycolate + H2O → Glycolate + Phosphate in the cytosol. Phosphoglycolate Phosphatase, Glyoxysomal (EC 3.1.3.18), encoded by ssal:SPISAL_01740 or our:CEQ07_00530 or our:CEQ07_08995.
- O2 + Glycolate → H2O2 + Glyoxalate in the cytosol. (S)-2-Hydroxy-Acid Oxidase (EC 1.1.3.15), encoded by taa:NMY3_00470 or brn:D1F64_04250.
- D-threo-Isocitric acid ⇌ Glyoxalate + Succinate in the cytosol. ICL (EC 4.1.3.1), encoded by our:CEQ07_07355.
- Tartrate → H2O + Oxaloacetate in the cytosol. (R,R)-Tartrate Hydro-Lyase (Oxaloacetate-Forming) (EC 4.2.1.32), encoded by bko:CKF48_05420 or bko:CKF48_05415.
- 2 H2O2 → 2 H2O + O2 in the cytosol. CAT (EC 1.11.1.21, 1.11.1.6), encoded by our:CEQ07_10905.
- H2O + 10-Formyltetrahydrofolate ⇌ Formate + H+ + Tetrahydrofolate in the cytosol. Formyltetrahydrofolate Hydrolase (EC 3.5.1.10), encoded by our:CEQ07_02950.
- Formate + NAD → NADH + CO2 in the cytosol. Nad+ Oxidoreductase (EC 1.17.1.9, 1.2.1.2), encoded by our:CEQ07_08255 or our:CEQ07_08245 or our:CEQ07_06110 or our:CEQ07_08250 or our:CEQ07_06105 or our:CEQ07_08265 or our:CEQ07_05770 or bav:BAV3142 or azc:AZC_3452 or our:CEQ07_05775.
- NAD + Glycine + Tetrahydrofolate ⇌ NADH + CO2 + NH3 + 5-10-Methylenetetrahydrofolate in the cytosol. Aminomethyltransferase (EC 1.4.4.2, 1.8.1.4, 2.1.2.10), encoded by our:CEQ07_00885 or our:CEQ07_02765 or cbo:CBO1634 or our:CEQ07_06000 or nmv:NITMOv2_0944 or amim:MIM_c32900 or tau:Tola_1209 or boh:AKI39_02255.
- (R)-3-Hydroxybutanoyl-CoA + NADP ⇌ NADPH + H+ + Acetoacetyl-CoA in the cytosol. (R)-3-Hydroxybutanoyl-CoA:NADP+ oxidoreductase (EC 1.1.1.36), encoded by our:CEQ07_02925 or our:CEQ07_04960.
- NAD + Tartrate ⇌ Oxaloglycolate + NADH + H+ in the cytosol. tartrate dehydrogenase (EC 1.1.1.93), encoded by bcen:DM39_6557.
- meso-Tartrate + NAD ⇌ NADH + H+ + Oxaloglycolate in the cytosol. meso-Tartaric acid:NAD+ oxidoreductase (EC 1.1.1.93), encoded by bcen:DM39_6557.

Genes: our:CEQ07_08255, our:CEQ07_08245, our:CEQ07_06110, our:CEQ07_08250, our:CEQ07_06105, our:CEQ07_08265, our:CEQ07_05770, bav:BAV3142, azc:AZC_3452, our:CEQ07_05775, our:CEQ07_00885, our:CEQ07_02765, cbo:CBO1634, our:CEQ07_06000, nmv:NITMOv2_0944, amim:MIM_c32900, tau:Tola_1209, boh:AKI39_02255, ssal:SPISAL_01740, our:CEQ07_00530, our:CEQ07_08995, bko:CKF48_05420, bko:CKF48_05415, our:CEQ07_10905, our:CEQ07_02950, our:CEQ07_07355, our:CEQ07_02925, our:CEQ07_04960, taa:NMY3_00470, brn:D1F64_04250, bcen:DM39_6557